AGORA2 Lactococcus garvieae ATCC 49156: genome-scale metabolic model of Lactococcus garvieae ATCC 49156 (version 2.01)
AGORA2 reconstructs the metabolism of human-associated microbes: drafts from KBase/ModelSEED refined with the DEMETER pipeline (Heinken et al. 2023, PMID 36658342).

The model has 1110 reactions, 1000 metabolites and 646 genes. Metabolites by compartment: cytoplasm 866, extracellular 134.
Reactions are grouped by the subsystem they have in other AGORA2 strains.

Subsystems (reactions, genes):
- Glycerophospholipid metabolism: 158, 20
- Transport, extracellular: 147, 110
- Exchange/demand reaction: 145, 113
- Fatty acid synthesis: 106, 7
- Cell wall biosynthesis: 60, 28
- Nucleotide interconversion: 59, 30
- Glycolysis/gluconeogenesis: 31, 44
- Folate metabolism: 27, 20
- Pyrimidine synthesis: 23, 16
- Peptide metabolism: 18, 3
- Pentose phosphate pathway: 18, 20
- Arginine and proline metabolism: 17, 13
- Pyruvate metabolism: 16, 22
- Aminosugar metabolism: 15, 16
- Methionine and cysteine metabolism: 13, 15
- Ubiquinone and other terpenoid-quinone biosynthesis: 13, 14
- Respiration: 12, 17
- Purine synthesis: 11, 12
- Starch and sucrose metabolism: 11, 13
- NAD metabolism: 11, 11
- Purine catabolism: 10, 8
- Phenylalanine metabolism: 10, 10
- Pyrimidine catabolism: 10, 9
- CoA synthesis: 9, 9
- Alanine and aspartate metabolism: 9, 12
- Fructose and mannose metabolism: 9, 9
- Fatty acid oxidation: 8, 16
- Galactose metabolism: 8, 7
- Propanoate metabolism: 7, 9
- Valine, leucine, and isoleucine metabolism: 7, 15
- Glycine, serine, alanine, and threonine metabolism: 6, 10
- Squalene and cholesterol synthesis: 6, 6
- Terpenoid backbone biosynthesis: 6, 5
- Pentose and glucuronate interconversions: 5, 6
- Vitamin B12 metabolism: 5, 0
- Thiamine metabolism: 5, 7
- Tyrosine metabolism: 4, 8
- Nucleotide salvage pathway: 4, 4
- Glutathione metabolism: 4, 5
- Drug metabolism: 4, 2
- Cholesterol metabolism: 4, 5
- Vitamin B6 metabolism: 4, 3
- Vitamin B2 metabolism: 4, 5
- Citric acid cycle: 4, 3
- Urea cycle: 3, 2
- Glutamate metabolism: 3, 2
- Glyoxylate and dicarboxylate metabolism: 3, 2
- Inositol phosphate metabolism: 3, 1
- Butanoate metabolism: 2, 6
- Biotin metabolism: 2, 4
- Heme synthesis: 2, 2
- Others: 2, 2
- Nucleotide sugar metabolism: 2, 2
- Lipopolysaccharide biosynthesis: 2, 3
- Unassigned: 2, 3
- ROS detoxification: 2, 2
- Sulfur metabolism: 2, 4
- Benzoate degradation: 1, 1
- Tryptophan metabolism: 1, 13
- Lysine metabolism: 1, 2
- Histidine metabolism: 1, 1
- Ascorbate and aldarate metabolism: 1, 1
- tRNA Charging: 1, 1
- Tetrahydrobiopterin metabolism: 1, 1
- Miscellaneous: 1, 0
- Selenoamino acid metabolism: 1, 1
- O-glycan degradation: 1, 3
- Oxidative phosphorylation: 1, 1
- Vitamin A metabolism: 1, 5
- Lipoate metabolism: 1, 1
- Plant polysaccharide degradation: 1, 3
- CoA catabolism: 1, 1
- Bile acid synthesis: 1, 5
- Reactions with no subsystem: 1, 0

Biomass reaction biomass115: 0.0079397 10-Formyltetrahydrofolate + 0.0079397 2-Demethylmenaquinone 8 + 0.0079397 5-Methyltetrahydrofolate + 0.0079397 acyl carrier protein + 0.0018061 Peptidoglycan polymer (n subunits) + 0.0079397 Adenosylcobalamin + 0.0018061 Anteisoheptadecanoyllipoteichoic acid (n=24), linked, unsubstituted + 0.0018061 Anteisoheptadecanoyllipoteichoic acid (n=24), linked, N-acetyl-D-glucosamine + 0.0018061 Anteisoheptadecanoyllipoteichoic acid (n=24), linked, D-alanine substituted + 0.0018061 Anteisoheptadecanoyllipoteichoic acid (n=24), linked, glucose substituted + 0.26756 L-alanine + 0.0079397 S-Adenosyl-L-methionine + 0.1934 L-arginine + 0.14833 L-asparagine + 0.14833 L-aspartate + 41.2914 ATP + 0.0079397 calcium(2+) + 0.0079397 Chloride + 0.0085871 cardiolipin (tetraoctadecanoyl, n-C18:0) + 0.0085871 cardiolipin (14-methyl-hexadecanoyl, anteiso-C17) + 0.0085871 cardiolipin (15-methyl-hexadecanoyl, iso-C17) + 0.0079397 Coenzyme A + 0.0079397 Co2+ + 0.026124 CTP + 0.0079397 Cu2+ + 0.056954 L-cysteine + 0.016441 dATP + 0.010435 dCTP + 0.010435 dGTP + DNA replication + 0.016441 dTTP + 0.0079397 Flavin adenine dinucleotide oxidized + 0.0079397 Fe2+ + 0.0079397 Fe3+ + 0.26101 L-glutamine + 0.26101 L-glutamate + 0.40933 Glycine + 0.0018061 glycerol teichoic acid (n=45), linked, unsubstituted + 0.0018061 glycerol teichoic acid (n=45), linked, D-ala substituted + 0.0018061 glycerol teichoic acid (n=45), linked, glucose substituted + 0.0079397 Reduced glutathione + 0.042403 GTP + 41.257 proton + 0.081948 L-histidine + 0.0018061 Isoheptadecanoyllipoteichoic acid (n=24), linked, unsubstituted + 0.0018061 Isoheptadecanoyllipoteichoic acid (n=24), linked, N-acetyl-D-glucosamine + 0.0018061 Isoheptadecanoyllipoteichoic acid (n=24), linked, D-alanine substituted + 0.0018061 Isoheptadecanoyllipoteichoic acid (n=24), linked, glucose substituted + 0.27043 L-isoleucine + 0.0079397 potassium + 0.34746 L-leucine + 0.3237 L-lysine + 0.1135 L-methionine + 0.0079397 magnesium + 0.0079397 Mn2+ + 0.0079397 Menaquinone 8 + 0.0079397 Nicotinamide adenine dinucleotide + 0.0079397 Nicotinamide adenine dinucleotide phosphate + 0.0085871 phosphatidylethanolamine (dioctadecanoyl, n-C18:0) + 0.0085871 Phosphatidylethanolamine (14-methyl-hexadecanoyl, anteiso-C17) + 0.0085871 Phosphatidylethanolamine (15-methyl-hexadecanoyl, iso-C17) + 0.0085871 Phosphatidylglycerol (dioctadecanoyl, n-C18:0) + 0.0085871 Phosphatidylglycerol (14-methyl-hexadecanoyl, anteiso-C17) + 0.0085871 Phosphatidylglycerol (15-methyl-hexadecanoyl, iso-C17) + 0.17619 L-phenylalanine + 0.0079397 Protoheme + 0.16103 L-proline + Protein biosynthesis + 0.0079397 Putrescine + 0.0079397 Pyridoxal 5-phosphate + 0.0079397 Ubiquinone-8 + 0.0079397 Riboflavin + RNA transcription + 0.21675 L-serine + 0.0079397 Siroheme + 0.0079397 sulfate + 0.0079397 Spermidine + 0.0018061 Stearoyllipoteichoic acid (n=24), linked, unsubstituted + 0.0018061 Stearoyllipoteichoic acid (n=24), linked, N-acetyl-D-glucosamine + 0.0018061 Stearoyllipoteichoic acid (n=24), linked, D-alanine substituted + 0.0018061 Stearoyllipoteichoic acid (n=24), linked, glucose substituted + 0.0018061 minor teichoic acid (acetylgalactosamine glucose phosphate, n=30) + 0.0079397 5,6,7,8-Tetrahydrofolate + 0.0079397 Thiamine diphosphate + 0.18684 L-threonine + 0.054496 L-tryptophan + 0.11104 L-tyrosine + 0.0018061 Undecaprenyl diphosphate + 0.028225 UTP + 0.30772 L-valine + 0.0079397 Zinc => 0.0072242 Peptidoglycan polymer (n-1 subunits) + 41.257 ADP + 0.0079397 apoprotein + Produced biomass + 0.0079397 Cobinamide + 0.0079397 5,6-Dimethylbenzimidazole + 45.354 Water + 41.2491 hydrogenphosphate + 0.1849 Diphosphate